SRR9206322.asm1 (Gibbons-Lab/2021_microbiome_course_data): Alternate Carbon Metabolism
Organism: an organism or community that the file does not name
136 reactions and 110 genes.
The model file names no subsystems; reactions are grouped by the subsystem or pathway that their identifiers have in BiGG, VMH, KEGG or MetaCyc, so a group may be only a fragment of its pathway.

- 3-Hydroxypropanal + H+ + NADPH <=> 1,3-Propanediol + NADP+ in the cytosol. 1,3-propanediol dehydrogenase, encoded by k141_16_11.
- 2-Dehydro-D-gluconate + H+ + NADH => D-Gluconate + NAD+ in the cytosol. 2-dehydro-D-gluconate reductase (NADH), encoded by k141_72_39.
- D-Gluconate + NAD+ <=> 5-Dehydro-D-gluconate + H+ + NADH in the cytosol. 5-keto-D-gluconate 5-reductase, encoded by k141_6_94.
- 5-Dehydro-D-gluconate + H+ + NADPH => D-Gluconate + NADP+ in the cytosol. 5-dehydro-D-gluconate reductase (EC 1.1.1.69), encoded by k141_6_94.
- ATP + D-Gluconate => 6-Phospho-D-gluconate + ADP + H+ in the cytosol. Gluconokinase (EC 2.7.1.12), no gene assigned.
- 5-Dehydro-D-gluconate + H+ + NADH <=> L-Idonate + NAD+ in the cytosol. L-idonate 5-dehydrogenase (EC 1.1.1.264, 1.1.1.366), no gene assigned.
- 2-Dehydro-D-gluconate + H+ + NADPH => D-Gluconate + NADP+ in the cytosol. 2-dehydro-D-gluconate reductase (NADPH) (EC 1.1.1.215), encoded by k141_72_39.
- 1,4-alpha-D-glucan => Maltohexaose in the periplasm. Alpha-amylase (periplasm), encoded by k141_91_152.
- N-acetylmuramate 6-phosphate + H2O => N-Acetyl-D-glucosamine 6-phosphate + D-Lactate in the cytosol. N-acetylmuramate 6-phosphate hydrolase (EC 4.2.1.126), encoded by k141_8_5.
- N-Acetyl-D-glucosamine 6-phosphate + H2O => Acetate + D-Glucosamine 6-phosphate in the cytosol. N-acetylglucosamine-6-phosphate deacetylase (EC 3.5.1.25), no gene assigned.
- D-Glucosamine 6-phosphate + H2O => D-Fructose 6-phosphate + Ammonium in the cytosol. Glucosamine-6-phosphate deaminase (EC 3.5.99.6), encoded by k141_90_46.
- D-Fructose 6-phosphate + H2O => D-Fructose + Phosphate in the cytosol. D-fructose 6-phosphate phosphatase, encoded by k141_77_160 or k141_90_42.
- ATP + D-Fructose => ADP + D-Fructose 6-phosphate + H+ in the cytosol. Hexokinase (D-fructose:ATP) (EC 2.7.1.1, 2.7.1.4), encoded by k141_18_51 or k141_44_103 or k141_83_3 or k141_91_81.
- D-Mannose 6-phosphate <=> D-Fructose 6-phosphate in the cytosol. Mannose-6-phosphate isomerase (EC 5.3.1.8), encoded by k141_44_29 or k141_5_45 or k141_60_2.
- D-Glucose <=> D-Fructose in the cytosol. Xylose isomerase (EC 5.3.1.5), encoded by k141_39_169.
- N-Acetyl-D-mannosamine 6-phosphate <=> N-Acetyl-D-glucosamine 6-phosphate in the cytosol. N-acetylmannosamine 6-phosphate epimerase (EC 5.1.3.9), encoded by k141_6_60.
- N-Acetylneuraminate => N-Acetyl-D-mannosamine + Pyruvate in the cytosol. N-Acetylneuraminate lyase (EC 4.1.3.3), encoded by k141_18_52.
- N-Acetyl-D-mannosamine + ATP => N-Acetyl-D-mannosamine 6-phosphate + ADP + H+ in the cytosol. N-acetyl-D-mannosamine kinase (EC 2.7.1.60), encoded by k141_3_5 or k141_78_44 or k141_83_3.
- 2-Dehydro-3-deoxy-D-galactonate 6-phosphate <=> Glyceraldehyde 3-phosphate + Pyruvate in the cytosol. 2-dehydro-3-deoxy-6-phosphogalactonate aldolase (EC 4.1.2.21, 4.1.2.55), no gene assigned.
- D-Tagatose 1,6-biphosphate <=> Dihydroxyacetone phosphate + Glyceraldehyde 3-phosphate in the cytosol. Tagatose-bisphosphate aldolase (EC 4.1.2.40), encoded by k141_91_151.
- Dihydroxyacetone phosphate + H2O => Dihydroxyacetone + Phosphate in the cytosol. Alkaline phosphatase (EC 3.1.3.1, 3.1.3.2), encoded by k141_1_8.
- Dihydroxyacetone + Phosphoenolpyruvate => Dihydroxyacetone phosphate + Pyruvate in the cytosol. Dihydroxyacetone phosphotransferase (EC 2.7.1.121), encoded by k141_21_9 or (k141_21_9 and k141_9_25).
- L-Fuculose 1-phosphate <=> Dihydroxyacetone phosphate + L-Lactaldehyde in the cytosol. L-fuculose 1-phosphate aldolase (EC 4.1.2.17), encoded by k141_60_10 or k141_77_107.
- Glycerol 3-phosphate + NADP+ <=> Dihydroxyacetone phosphate + H+ + NADPH in the cytosol. Glycerol-3-phosphate dehydrogenase (NADP) (EC 1.1.1.94), encoded by k141_84_33.
- L-Rhamnulose 1-phosphate <=> Dihydroxyacetone phosphate + L-Lactaldehyde in the cytosol. Rhamnulose-1-phosphate aldolase (EC 4.1.2.19), encoded by k141_47_44 or k141_47_47.
- H+ + L-Lactaldehyde + NADH <=> (S)-Propane-1,2-diol + NAD+ in the cytosol. Lacaldehyde reductase (S-propane-1,2-diol forming) (EC 1.1.1.77), encoded by k141_23_156 or k141_77_108.
- Methylisocitrate <=> Pyruvate + Succinate in the cytosol. Methylisocitrate lyase (EC 4.1.3.30), no gene assigned.
- 3-Methylbutanoic acid + Succinyl-CoA <=> Isovaleryl-CoA + Succinate in the cytosol. 3-oxoacid CoA-transferase (Succinyl-CoA: 3-methylbutanoate), encoded by k141_6_54.
- FAD + Isovaleryl-CoA <=> 3-Methylbut-2-enoyl-CoA + FADH2 in the cytosol. 3-Methylbutanoyl-CoA:(acceptor) 2,3-oxidoreductase (EC 1.3.8.4, 1.3.8.7, 1.3.99.10), encoded by k141_91_55.
- Propanoyl-CoA + Succinate => Propionate (n-C3:0) + Succinyl-CoA in the cytosol. Propanoyl-CoA: succinate CoA-transferase (EC 2.8.3.1), encoded by k141_6_54.
- ATP + CoA + Propionate (n-C3:0) => ADP + Phosphate + Propanoyl-CoA in the cytosol. Acetate-CoA ligase (ADP-forming) (EC 6.2.1.13), encoded by k141_47_81.
- H2O + Oxaloacetate + Propanoyl-CoA => 2-Methylcitrate + CoA + H+ in the cytosol. 2-methylcitrate synthase (EC 2.3.3.5), encoded by k141_84_65.
- 2-Methylcitrate => Cis-2-Methylaconitate + H2O in the cytosol. 2-methylcitrate dehydratase (EC 4.2.1.79), no gene assigned.
- Cis-2-Methylaconitate + H2O <=> Methylisocitrate in the cytosol. 2-methylisocitrate dehydratase (EC 4.2.1.99), encoded by k141_84_63.
- Phosphate + Propanoyl-CoA => CoA + Propanoyl phosphate in the cytosol. Phosphate acetyltransferase (EC 2.3.1.222, 2.3.1.8), encoded by k141_84_145 or k141_8_61.
- ADP + Propanoyl phosphate <=> ATP + Propionate (n-C3:0) in the cytosol. Propionate kinase (EC 2.7.2.15), encoded by k141_8_62.
- Succinyl-CoA => (S)-Methylmalonyl-CoA in the cytosol. Methylmalonyl-CoA mutase, encoded by k141_84_41.
- H+ + (S)-Methylmalonyl-CoA => CO2 + Propanoyl-CoA in the cytosol. Methylmalonyl-CoA decarboxylase (EC 4.1.1.41, 4.1.1.9), encoded by k141_91_157.
- (R)-Methylmalonyl-CoA <=> (S)-Methylmalonyl-CoA in the cytosol. Methylmalonyl-CoA epimerase (EC 5.1.99.1), encoded by k141_91_158.
- Succinyl-CoA => (R)-Methylmalonyl-CoA in the cytosol. Methylmalonyl-CoA mutase (EC 5.4.99.2), encoded by k141_84_41 or (k141_84_40 and k141_84_41).
- D-Glyceraldehyde + H+ + NADH <=> Glycerol + NAD+ in the cytosol. Alcohol dehydrogenase (glycerol) (EC 1.1.1.21, 1.1.1.72), encoded by k141_26_5 or k141_77_108.
- Glycerol + NAD+ => Dihydroxyacetone + H+ + NADH in the cytosol. Glycerol dehydrogenase (EC 1.1.1.6), encoded by k141_26_5.
- ATP + Glycerol => ADP + Glycerol 3-phosphate + H+ in the cytosol. Glycerol kinase (EC 2.7.1.30), encoded by k141_60_12.
- Glycerol 3-phosphate + H2O => Glycerol + Phosphate in the cytosol. Glycerol-3-phosphatase (EC 3.1.3.2, 3.1.3.21), encoded by k141_90_42.
- Butanol + NAD+ <=> Butanal + H+ + NADH in the cytosol. Alcohol dehydrogenase (butanol) (EC 1.1.1.-), encoded by k141_26_5 or k141_77_108.
- Butanal + H2O + NAD+ => Butyrate (n-C4:0) + 2 H+ + NADH in the cytosol. Aldehyde dehydrogenase (butanal, NAD), no gene assigned.
- H2O + NADP+ + Propanal => 2 H+ + NADPH + Propionate (n-C3:0) in the cytosol. Aldehyde dehydrogenase (propanal, NADP), encoded by k141_16_11.
- D-Altronate => 2-Dehydro-3-deoxy-D-gluconate + H2O in the cytosol. Altronate hydrolase (EC 4.2.1.7), encoded by k141_15_6.
- 2-Dehydro-3-deoxy-D-gluconate + ATP => 2-Dehydro-3-deoxy-D-gluconate 6-phosphate + ADP + H+ in the cytosol. 2-dehydro-3-deoxygluconokinase (EC 2.7.1.178, 2.7.1.45), encoded by k141_15_8 or k141_60_112.
- D Arabinose <=> D-Ribulose in the cytosol. L-fucose isomerase (EC 5.3.1.3), encoded by k141_77_109.
- L-Arabinose <=> L-Ribulose in the cytosol. L-arabinose isomerase (EC 5.3.1.4, 5.3.1.5), encoded by k141_60_11.
- ATP + L-Ribulose => ADP + H+ + L-Ribulose 5-phosphate in the cytosol. L-ribulokinase (L-ribulose) (EC 2.7.1.16), encoded by k141_39_168 or k141_60_12.
- L-Ribulose 5-phosphate <=> D-Xylulose 5-phosphate in the cytosol. L-ribulose-phosphate 4-epimerase (EC 5.1.3.4), encoded by k141_60_10 or k141_89_25.
- Cyclic diguanosine monophosphate + H2O => 5-Phosphoguanylyl(3->5)guanosine + H+ in the cytosol. 3,5-cyclic-nucleotide phosphodiesterase, encoded by k141_30_11 or k141_32_8 or k141_43_61 or k141_90_39.
- 2,4-Dihydroxyhept-2-enedioate => Pyruvate + Succinic semialdehyde in the cytosol. 2,4-dihydroxyhept-2-ene-1,7-dioic acid aldolase (EC 4.1.2.52), no gene assigned.
- 2,5-diketo-D-gluconate + H+ + NADPH => 2-Dehydro-L-gulonate + NADP+ in the cytosol. 2,5-diketo-D-gluconate reductase, encoded by k141_9_82 or k141_9_84 or k141_9_86.
- 2-Dehydro-L-gulonate + H+ + NADH => D-Gluconate + NAD+ in the cytosol. 2-Dehydro-L-gulonate reductase to gluconate (NADH), encoded by k141_72_39.
- 2-Dehydro-L-gulonate + H+ + NADPH => D-Gluconate + NADP+ in the cytosol. 2-Dehydro-L-gulonate reductase to gluconate (NADPH), encoded by k141_72_39.
- 2-Dehydro-L-gulonate + H+ + NADH => L-Idonate + NAD+ in the cytosol. 2-dehydro-L-gulonate reductase (NADH), encoded by k141_72_39.
- 2-Dehydro-L-gulonate + H+ + NADPH => L-Idonate + NADP+ in the cytosol. 2-dehydro-L-gulonate reductase (NADPH), encoded by k141_72_39.
- 2,5-diketo-D-gluconate + H+ + NADH => 5-Dehydro-D-gluconate + NAD+ in the cytosol. 2,5-diketo-D-gluconate reductase (NADH), encoded by k141_72_39.
- 2,5-diketo-D-gluconate + H+ + NADPH => 5-Dehydro-D-gluconate + NADP+ in the cytosol. 2,5-diketo-D-gluconate reductase (NADPH) (EC 1.1.1.215), encoded by k141_72_39.
- ATP + Deoxyribose => 2-Deoxy-D-ribose 5-phosphate + ADP + H+ in the cytosol. Deoxyribokinase (EC 2.7.1.15), encoded by k141_91_81.
- 2-Deoxy-D-ribose 5-phosphate => Acetaldehyde + Glyceraldehyde 3-phosphate in the cytosol. Deoxyribose-phosphate aldolase (EC 4.1.2.4), encoded by k141_6_116.
- Acetaldehyde + H2O + NADP+ => Acetate + 2 H+ + NADPH in the cytosol. Aldehyde dehydrogenase (acetaldehyde, NADP) (EC 1.2.1.-, 1.2.1.4, 1.2.1.5), encoded by k141_16_11 or k141_18_10 or k141_9_76.
- 2-Deoxy-D-ribose 1-phosphate <=> 2-Deoxy-D-ribose 5-phosphate in the cytosol. Phosphopentomutase 2 (deoxyribose) (EC 5.4.2.7), encoded by k141_40_6.
- D-tartrate => H2O + Oxaloacetate in the cytosol. D(-)-tartrate dehydratase (EC 4.2.1.81), encoded by k141_43_104.
- D-Xylonate <=> 2-dehydro-3-deoxy-D-arabinonate + H2O in the cytosol. D-xylonate dehydratase, encoded by k141_84_57.
- D-Fructose 1-phosphate + H2O => D-Fructose + Phosphate in the cytosol. D-fructose 1-phosphate phosphatase, encoded by k141_77_160 or k141_90_42.
- L-Fucose <=> L-fuculose in the cytosol. L-fucose isomerase (EC 5.3.1.3), encoded by k141_77_109.
- ATP + L-fuculose => ADP + L-Fuculose 1-phosphate + H+ in the cytosol. L-fuculokinase (EC 2.7.1.51), encoded by k141_77_106.
- H2O + Sucrose 6-phosphate => D-Fructose + D-Glucose 6-phosphate in the cytosol. Beta-fructofuranosidase (EC 3.2.1.26), encoded by k141_91_79.
- D-Glucose 1-phosphate <=> D-Glucose 6-phosphate in the cytosol. Phosphoglucomutase (EC 5.4.2.2, 5.4.2.5, 5.4.2.8), encoded by k141_26_41 or k141_6_59 or k141_77_50 or k141_84_30 or k141_89_21.
- D-Glucose 6-phosphate + UDPglucose => H+ + Alpha,alpha'-Trehalose 6-phosphate + UDP in the cytosol. Alpha,alpha-trehalose-phosphate synthase (UDP-forming) (EC 2.4.1.15), encoded by k141_55_49.
- H2O + Alpha,alpha'-Trehalose 6-phosphate => D-Glucose 6-phosphate + D-Glucose in the cytosol. Trehalose-6-phosphate hydrolase (EC 3.2.1.122, 3.2.1.93), encoded by k141_66_9 or k141_69_33 or k141_91_152.
- H2O + Alpha,alpha'-Trehalose 6-phosphate => Phosphate + Trehalose in the cytosol. Trehalose-phosphatase (EC 3.1.3.12), encoded by k141_55_49 or k141_8_62.
- Trehalose <=> Maltose in the cytosol. Maltose trehalose isomerase (EC 5.4.99.16), encoded by k141_69_33.
- Maltose + Maltotriose => D-Glucose + Maltotetraose in the cytosol. Amylomaltase (maltotriose) (EC 2.4.1.25), encoded by k141_84_14.
- Maltose + Maltotetraose => D-Glucose + Maltopentaose in the cytosol. Amylomaltase (maltotetraose) (EC 2.4.1.25), encoded by k141_84_14.
- Maltose + Maltopentaose => D-Glucose + Maltohexaose in the cytosol. Amylomaltase (maltopentaose) (EC 2.4.1.25), encoded by k141_84_14.
- Maltose + Maltohexaose => D-Glucose + Maltoheptaose in the cytosol. Amylomaltase (maltohexaose) (EC 2.4.1.25), encoded by k141_84_14.
- H2O + Maltoheptaose => D-Glucose + Maltohexaose in the cytosol. Maltodextrin glucosidase (maltoheptaose) (EC 3.2.1.20), encoded by k141_69_33 or k141_6_23.
- H2O + Maltohexaose => D-Glucose + Maltopentaose in the cytosol. Maltodextrin glucosidase (maltohexaose) (EC 3.2.1.20), encoded by k141_69_33 or k141_6_23.
- H2O + Maltopentaose => D-Glucose + Maltotetraose in the cytosol. Maltodextrin glucosidase (maltopentaose) (EC 3.2.1.20, 3.2.1.74), encoded by k141_69_33 or k141_6_23.
- H2O + Maltotetraose => D-Glucose + Maltotriose in the cytosol. Maltodextrin glucosidase (maltotetraose), encoded by k141_69_33 or k141_6_23 or k141_91_152.
- H2O + Maltotriose => D-Glucose + Maltose in the cytosol. Maltodextrin glucosidase (maltotriose) (EC 3.2.1.20), encoded by k141_69_33 or k141_6_23 or k141_91_152.
- Maltopentaose + Phosphate <=> D-Glucose 1-phosphate + Maltotetraose in the cytosol. Maltodextrin phosphorylase (maltopentaose) (EC 2.4.1.1), encoded by k141_11_61.
- Maltohexaose + Phosphate <=> D-Glucose 1-phosphate + Maltopentaose in the cytosol. Maltodextrin phosphorylase (maltohexaose) (EC 2.4.1.1), encoded by k141_11_61.
- Maltoheptaose + Phosphate <=> D-Glucose 1-phosphate + Maltohexaose in the cytosol. Maltodextrin phosphorylase (maltoheptaose) (EC 2.4.1.1), encoded by k141_11_61.
- Glycerol 2-phosphate + H2O => Glycerol + Phosphate in the periplasm. Glycerol 2-phosphate phosphatase (periplasmic) (EC 3.1.3.19), encoded by k141_1_8.
- D-Galactarate => 5-Dehydro-4-deoxy-D-glucarate + H2O in the cytosol. Galactarate dehydratase (EC 4.2.1.42), encoded by k141_15_6.
- 5-Dehydro-4-deoxy-D-glucarate => 2-Hydroxy-3-oxopropanoate + Pyruvate in the cytosol. 5-dehydro-4-deoxyglucarate aldolase (EC 4.1.2.20), no gene assigned.
- Hydroxypyruvate <=> 2-Hydroxy-3-oxopropanoate in the cytosol. Hydroxypyruvate isomerase (EC 5.3.1.22), no gene assigned.
- D-Galactonate => 2-Dehydro-3-deoxy-D-galactonate + H2O in the cytosol. Galactonate dehydratase (EC 4.2.1.140, 4.2.1.6), no gene assigned.
- 2-Dehydro-3-deoxy-D-galactonate + ATP => 2-Dehydro-3-deoxy-D-galactonate 6-phosphate + ADP + H+ in the cytosol. 2-dehydro-3-deoxygalactonokinase (EC 2.7.1.178, 2.7.1.58), no gene assigned.
- Beta D-Galactose => D-Galactose in the periplasm. Aldose-1-epimerase (EC 5.1.3.3), encoded by k141_17_37 or k141_60_7.
- H2O + Melibiose => D-Galactose + D-Glucose in the cytosol. A-galactosidase (melibiose) (EC 3.2.1.22), encoded by k141_44_46 or k141_6_23 or k141_91_98.
- ATP + D-Galactose <=> ADP + Alpha-D-Galactose 1-phosphate + H+ in the cytosol. Galactokinase (EC 2.7.1.6), encoded by k141_60_5.
- Galactitol 1-phosphate + NAD+ <=> H+ + NADH + D-Tagatose 6-phosphate in the cytosol. Galactitol-1-phosphate dehydrogenase (EC 1.1.1.251), encoded by k141_87_13.
- ATP + D-Tagatose 6-phosphate => ADP + H+ + D-Tagatose 1,6-biphosphate in the cytosol. Phosphofructokinase (EC 2.7.1.11, 2.7.1.144, 2.7.1.56), encoded by k141_77_155 or k141_84_69.
- D-Galacturonate <=> D-Tagaturonate in the cytosol. Glucuronate isomerase (D-galacturonate) (EC 5.3.1.12), encoded by k141_39_199.
- D-Altronate + NAD+ <=> H+ + NADH + D-Tagaturonate in the cytosol. Tagaturonate reductase (EC 1.1.1.58), encoded by k141_39_201.
- H+ + Hydroxypyruvate + NADH => (R)-Glycerate + NAD+ in the cytosol. Hydroxypyruvate reductase (NADH) (EC 1.1.1.26, 1.1.1.29, 1.1.1.81), encoded by k141_26_64 or k141_72_39 or k141_82_41.
- H+ + Hydroxypyruvate + NADPH => (R)-Glycerate + NADP+ in the cytosol. Hydroxypyruvate reductase (NADPH) (EC 1.1.1.79, 1.1.1.81), encoded by k141_72_39.
- H2O + Lactose => D-Galactose + D-Glucose in the cytosol. B-galactosidase (EC 3.2.1.108, 3.2.1.23), encoded by k141_17_16 or k141_22_74.
- H2O + Lactose => D-Galactose + D-Glucose in the periplasm. B-galactosidase (EC 3.2.1.108, 3.2.1.23), encoded by k141_17_16.
- L-Lyxose => L-Xylulose in the cytosol. Lyxose isomerase (EC 5.3.1.-), encoded by k141_47_46.
- ATP + L-Xylulose => ADP + H+ + L-Xylulose 5-phosphate in the cytosol. L-xylulokinase (EC 2.7.1.53), encoded by k141_60_12.
- L-Xylulose 5-phosphate => L-Ribulose 5-phosphate in the cytosol. L-xylulose 5-phosphate 3-epimerase (EC 5.-.-.-, 5.1.3.22), no gene assigned.
- D-Malate + NAD+ => CO2 + NADH + Pyruvate in the cytosol. Malate decarboxylating oxidoreductase (decarboxylating) (EC 1.1.1.83), encoded by k141_91_6.
- D-Mannonate + NAD+ <=> D-Fructuronate + H+ + NADH in the cytosol. Mannonate oxidoreductase (EC 1.1.1.57), no gene assigned.
- D-Glucuronate <=> D-Fructuronate in the cytosol. Glucuronate isomerase (D-glucuronate) (EC 5.3.1.12), encoded by k141_39_199.
- H2O + 2(alpha-D-Mannosyl-6-phosphate)-D-glycerate => (R)-Glycerate + D-Mannose 6-phosphate in the cytosol. 2-O-alpha-mannosyl-6-phosphate-D-glycerate hydrolase (EC 3.2.1.170), encoded by k141_7_67.
- H2O + D-Mannose 6-phosphate => D-Mannose + Phosphate in the cytosol. Mannose 6-phosphate phosphatase, encoded by k141_77_160 or k141_90_42.
- ATP + D-Mannose => ADP + H+ + D-Mannose 6-phosphate in the cytosol. Hexokinase (D-mannose:ATP) (EC 2.7.1.1, 2.7.1.7), encoded by k141_83_3.
- D-Mannose 1-phosphate <=> D-Mannose 6-phosphate in the cytosol. Phosphomannomutase (EC 5.4.2.8), encoded by k141_26_41 or k141_5_45 or k141_6_59 or k141_89_21.
- H2O + 1-O-methyl-Beta-D-glucuronate => D-Glucuronate + Methanol in the cytosol. 1-O-Methyl-Beta-D-glucuronidase, encoded by k141_26_108.
- Methanol + NAD+ <=> Formaldehyde + H+ + NADH in the cytosol. Alcohol dehydrogenase (methanol) (EC 1.1.1.244), encoded by k141_23_156 or k141_26_5 or k141_62_71.
- D-Mannonate => 2-Dehydro-3-deoxy-D-gluconate + H2O in the cytosol. D-mannonate hydrolyase (EC 4.2.1.8), encoded by k141_9_75.
- 2-Oxobutanoate + CoA => Formate + Propanoyl-CoA in the cytosol. 2-Oxobutanoate formate lyase (EC 2.3.1.54), encoded by k141_28_27 or (k141_28_26 and k141_28_27).
- 2-Phosphoglycolate + H2O => Glycolate + Phosphate in the cytosol. Phosphoglycolate phosphatase (EC 3.1.3.18), encoded by k141_11_41 or k141_14_140 or k141_73_50 or k141_90_61.
- H+ + D-Lactaldehyde + NADPH => (R)-Propane-1,2-diol + NADP+ in the cytosol. Propane-1,2-diol:NADP+ 1-oxidoreductase (EC 1.1.1), encoded by k141_9_84 or k141_9_86.
- Alpha-D-Ribose 1-phosphate <=> Alpha-D-Ribose 5-phosphate in the cytosol. Phosphopentomutase (EC 5.4.2.2, 5.4.2.7), encoded by k141_26_41 or k141_40_6 or k141_6_59 or k141_89_21.
- H2O + Alpha-D-Ribose 5-phosphate => Phosphate + D-Ribose in the cytosol. Ribose 5-phosphate phosphatase, encoded by k141_77_160 or k141_90_42.
- ATP + D-Ribose => ADP + H+ + Alpha-D-Ribose 5-phosphate in the cytosol. Ribokinase (EC 2.7.1.15), encoded by k141_91_81.
- H2O + Alpha-D-Ribose 5-phosphate => Phosphate + D-Ribose in the periplasm. Ribose 5-phosphate phosphatase, encoded by k141_1_8.
- L-Rhamnose <=> L-Rhamnulose in the cytosol. L-rhamnose isomerase (EC 5.3.1.14), encoded by k141_47_46.
- ATP + L-Rhamnulose => ADP + H+ + L-Rhamnulose 1-phosphate in the cytosol. Rhamnulokinase (EC 2.7.1.5), encoded by k141_47_47.
- H2O + Sucrose => D-Fructose + D-Glucose in the cytosol. Sucrose hydrolyzing enzyme (EC 2.4.1.10, 2.4.1.4, 2.4.1.9, 3.2.1.10, 3.2.1.20, 3.2.1.26, 3.2.1.48), encoded by k141_69_33 or k141_91_79.
- 2-Oxoglutarate + O2 + Taurine => Aminoacetaldehyde + CO2 + H+ + Sulfite + Succinate in the cytosol. Taurine dioxygenase (EC 1.14.11.17), no gene assigned.
- UDPglucose <=> UDPgalactose in the cytosol. UDPglucose 4-epimerase (EC 5.1.3.2), encoded by k141_32_7 or k141_52_132 or k141_5_33 or k141_7_32 or k141_9_60.
- FAD + Pentanoyl-CoA <=> FADH2 + Pent-2-enoyl-CoA in the cytosol. Acyl-CoA dehydrogenase (pentanoyl-CoA), encoded by k141_91_55.
- D-Xylose <=> D-Xylulose in the cytosol. Xylose isomerase (EC 5.3.1.5), encoded by k141_39_169.
- ATP + D-Xylulose => ADP + H+ + D-Xylulose 5-phosphate in the cytosol. Xylulokinase (EC 2.7.1.17), encoded by k141_39_168 or k141_60_12.
- ATP + CoA + Phenylacetic acid => AMP + Phenylacetyl-CoA + Diphosphate in the cytosol. Phenylacetate-CoA ligase (EC 6.2.1.30), encoded by k141_11_19.
- H2O + Phenylacetyl-CoA => CoA + H+ + Phenylacetic acid in the cytosol. Phenylacetyl-CoA thioesterase, no gene assigned.